Transport, Inner Membrane in an organism or community that the file does not name
Subsystem of ModelinRefCondition_sqdg184_6_9_12_15_c (bgoli/cbmpy-dev), a genome-scale metabolic model of an organism or community that the file does not name. It holds 23 reactions.
The model file names no subsystems; reactions are grouped by the subsystem or pathway that their identifiers have in BiGG, VMH, KEGG or MetaCyc, so a group may be only a fragment of its pathway.

1. Na+/glutamate symport (periplasm) (GLUt4pp)
   L-Glutamate [periplasm] + Sodium [periplasm] => L-Glutamate [cytosol] + Sodium [cytosol]

2. hydrogen transport (H2tpp)
   H2 [periplasm] <=> H2 [cytosol]

3. manganese (Mn+2) transport in via proton symport (periplasm) (MNt2pp)
   H+ [periplasm] + Mn2+ [periplasm] => H+ [cytosol] + Mn2+ [cytosol]

4. Bicarbonate transport via ABC system (periplasm) (BCT1_syn)
   ATP [cytosol] + H2O [cytosol] + Bicarbonate [periplasm] => ADP [cytosol] + H+ [cytosol] + Bicarbonate [cytosol] + Phosphate [cytosol]

5. Bicarbonate transport (Na/HCO3 cotransport periplasme) (H2CO3_NAt_syn)
   Sodium [periplasm] + Bicarbonate [periplasm] => Bicarbonate [cytosol] + Sodium [cytosol]

6. L-histidine transport via ABC system (periplasm) (HISabcpp), EC 3.6.3.21
   ATP [cytosol] + H2O [cytosol] + L-Histidine [periplasm] => ADP [cytosol] + H+ [cytosol] + Phosphate [cytosol] + L-Histidine [cytosol]

7. putrescine transport in via proton symport (PTRCt2pp)
   H+ [periplasm] + Putrescine [periplasm] => H+ [cytosol] + Putrescine [cytosol]

8. L-proline transport via ABC system (periplasm) (PROabcpp)
   ATP [cytosol] + H2O [cytosol] + L-Proline [periplasm] => ADP [cytosol] + H+ [cytosol] + Phosphate [cytosol] + L-Proline [cytosol]

9. acetate reversible transport via proton symport (periplasm) (ACt2rpp)
   H+ [periplasm] + Acetate [periplasm] <=> H+ [cytosol] + Acetate [cytosol]

10. L-alanine transport via ABC system (periplasm) (ALAabcpp)
   ATP [cytosol] + H2O [cytosol] + L-Alanine [periplasm] => ADP [cytosol] + H+ [cytosol] + Phosphate [cytosol] + L-Alanine [cytosol]

11. D-glucose transport in via proton symport (periplasm) (GLCt2pp)
   H+ [periplasm] + D-Glucose [periplasm] <=> D-Glucose [cytosol] + H+ [cytosol]

12. putrescine transport via ABC system (periplasm) (PTRCabcpp), EC 3.6.3.31
   ATP [cytosol] + H2O [cytosol] + Putrescine [periplasm] => ADP [cytosol] + H+ [cytosol] + Phosphate [cytosol] + Putrescine [cytosol]

13. L-leucine transport via ABC system (periplasm) (LEUabcpp)
   ATP [cytosol] + H2O [cytosol] + L-Leucine [periplasm] => ADP [cytosol] + H+ [cytosol] + Phosphate [cytosol] + L-Leucine [cytosol]

14. CO2 transport via diffusion ( cytosol to periplasm ) (CO2tpp)
   CO2 [cytosol] => CO2 [periplasm]

15. L-arginine transport via ABC system (periplasm) (ARGabcpp), EC 3.6.3.21
   ATP [cytosol] + H2O [cytosol] + L-Arginine [periplasm] => ADP [cytosol] + H+ [cytosol] + Phosphate [cytosol] + L-Arginine [cytosol]

16. co transport via diffusion (periplasm to cytosol) (Cotpp)
   Carbon monoxide [periplasm] <=> Carbon monoxide [cytosol]

17. L-lysine transport via ABC system (periplasm) (LYSabcpp), EC 3.6.3.21
   ATP [cytosol] + H2O [cytosol] + L-Lysine [periplasm] => ADP [cytosol] + H+ [cytosol] + Phosphate [cytosol] + L-Lysine [cytosol]

18. calcium transport via ABC system (periplasm) (CA2abcpp), EC 3.6.3, 3.6.3.8
   ATP [cytosol] + H2O [cytosol] + Calcium [periplasm] => ADP [cytosol] + H+ [cytosol] + Phosphate [cytosol] + Calcium [cytosol]

19. Nitrate transport via ABC system (periplasm) (NO3abcpp), EC 3.6.3.26
   ATP [cytosol] + H2O [cytosol] + Nitrate [periplasm] => ADP [cytosol] + H+ [cytosol] + Phosphate [cytosol] + Nitrate [cytosol]

20. spermidine transport via ABC system (periplasm) (SPMDabcpp), EC 3.6.3.31
   ATP [cytosol] + H2O [cytosol] + Spermidine [periplasm] => ADP [cytosol] + H+ [cytosol] + Phosphate [cytosol] + Spermidine [cytosol]

21. H2O transport via diffusion (periplasm) (H2Otpp)
   H2O [periplasm] <=> H2O [cytosol]

22. L-glutamine transport via ABC system (periplasm) (GLNabcpp), EC 3.6.3.21
   ATP [cytosol] + H2O [cytosol] + L-Glutamine [periplasm] => ADP [cytosol] + H+ [cytosol] + Phosphate [cytosol] + L-Glutamine [cytosol]

23. Cyanate transport via proton symport (periplasm) (CYNTt2pp)
   H+ [periplasm] + Cyanate [periplasm] => H+ [cytosol] + Cyanate [cytosol]